Pterocarpan biosynthesis, daidzein => medicarpin in an organism or community that the file does not name
Subsystem of kegg_model (ArnaudBelcour/kegg2bipartitegraph), a genome-scale metabolic model of an organism or community that the file does not name. It holds 5 reactions and 5 genes.

1. S-adenosyl-L-methionine:daidzein 4'-O-methyltransferase (R06564)
   Daidzein + S-Adenosyl-L-methionine => Formononetin + S-Adenosyl-L-homocysteine  (cytosol)
   Genes: K13259

2. formononetin,[reduced NADPH---hemoprotein reductase]:oxygen oxidoreductase (2'-hydroxylating) (R06560)
   Formononetin + [Reduced NADPH---hemoprotein reductase] + Oxygen => 2'-Hydroxyformononetin + [Oxidized NADPH---hemoprotein reductase] + H2O  (cytosol)
   Genes: K13260

3. vestitone:NADP+ oxidoreductase (R06562)
   2'-Hydroxyformononetin + NADPH + H+ => (-)-Vestitone + NADP+  (cytosol)
   Genes: K05281

4. (3R,4R)-4'-methoxyisoflavan-2',4,7-triol:NADP+ 4-oxidoreductase (R07737)
   (-)-Vestitone + NADPH + H+ => 7,2'-Dihydroxy-4'-methoxy-isoflavanol + NADP+  (cytosol)
   Genes: K13265

5. 4'-methoxyisoflavan-2',4,7-triol hydro-lyase [(-)-medicarpin-forming] (R07738)
   7,2'-Dihydroxy-4'-methoxy-isoflavanol => Medicarpin + H2O  (cytosol)
   Genes: K25075